# De Novo Triacylglycerol Biosynthesis TG(18:1(9Z)/18:3(9Z,12Z,15Z)/22:6(4Z,7Z,10Z,13Z,16Z,19Z)) (SMP0066452, PW067462)

Organism: Mus musculus
Category: Metabolic

## Description
A triglyceride (TG, triacylglycerol, TAG, or triacylglyceride) is an ester derived from glycerol and three fatty acids. Triglycerides are the main constituents of body fat in humans and other animals, as well as vegetable fat. They are also present in the blood to enable the bidirectional transference of adipose fat and blood glucose from the liver, and are a major component of human skin oils (Wikipedia). De novo biosynthesis of triglycerides is also known as the phosphatidic acid pathway, and it is mainly associated with the liver and adipose tissue. All membrane-localized enzymes are coloured dark green in the image. First, dihydroxyacetone phosphate (or glycerone phosphate) from glycolysis is used by the cytosolic enzyme glycerol-3-phosphate dehydrogenase [NAD(+)] to synthesize sn-glycerol 3-phosphate. Second, the mitochondrial outer membrane enzyme glycerol-3-phosphate acyltransferase esterifies an acyl-group to the sn-1 position of sn-glycerol 3-phosphate to form 1-acyl-sn-glycerol 3-phosphate (lysophosphatidic acid or LPA). The next three steps are localized to the endoplasmic reticulum membrane. The enzyme 1-acyl-sn-glycerol-3-phosphate acyltransferase converts LPA into phosphatidic acid (1,2-diacyl-sn-glycerol 3-phosphate) by esterifying an acyl-group to the sn-2 position of the glycerol backbone. Next, magnesium-dependent phosphatidate phosphatase catalyzes the conversion of phosphatidic acid into diacylglycerol. Last, the enzyme diacylglycerol O-acyltransferase synthesizes triacylglycerol from diacylglycerol and a fatty acyl-CoA.

## Steps
1. NADH + Dihydroxyacetone phosphate + Hydrogen Ion => NAD + Glycerol 3-phosphate; enzyme: Glycerol-3-phosphate dehydrogenase [NAD(+)], cytoplasmic (Gpd1)
2. Oleoyl-CoA + Glycerol 3-phosphate => Coenzyme A + LPA(18:1(9Z)/0:0); enzyme: Glycerol-3-phosphate acyltransferase 1, mitochondrial (Gpam)
3. Transport: LPA(18:1(9Z)/0:0) [Mitochondrial Outer Membrane] => LPA(18:1(9Z)/0:0) [Endoplasmic Reticulum Membrane]
4. LPA(18:1(9Z)/0:0) + alpha-Linolenoyl-CoA => Coenzyme A + PA(18:1(9Z)/18:3(9Z,12Z,15Z)); enzyme: 1-acyl-sn-glycerol-3-phosphate acyltransferase beta (Agpat2)
5. Water + PA(18:1(9Z)/18:3(9Z,12Z,15Z)) => DG(18:1(9Z)/18:3(9Z,12Z,15Z)/0:0) + Phosphate; enzyme: Phosphatidate phosphatase LPIN1 (Lpin1)
6. Docosahexaenoyl-CoA + DG(18:1(9Z)/18:3(9Z,12Z,15Z)/0:0) => Coenzyme A + TG(18:1(9Z)/18:3(9Z,12Z,15Z)/22:6(4Z,7Z,10Z,13Z,16Z,19Z)); enzyme: Diacylglycerol O-acyltransferase 1 (Dgat1)

## Linked pathways
Glycolysis via Dihydroxyacetone phosphate

## Proteins
Diacylglycerol O-acyltransferase 1 (Dgat1, Q9Z2A7); Glycerol-3-phosphate acyltransferase 1, mitochondrial (Gpam, Q61586); Phosphatidate phosphatase LPIN1 (Lpin1, Q91ZP3); 1-acyl-sn-glycerol-3-phosphate acyltransferase beta (Agpat2, Q8K3K7); Glycerol-3-phosphate dehydrogenase [NAD(+)], cytoplasmic (Gpd1, P13707)

## Metabolites
Coenzyme A; DG(18:1(9Z)/18:3(9Z,12Z,15Z)/0:0); Dihydroxyacetone phosphate; Docosahexaenoyl-CoA; Glycerol 3-phosphate; Hydrogen Ion; LPA(18:1(9Z)/0:0); NAD; NADH; Oleoyl-CoA; PA(18:1(9Z)/18:3(9Z,12Z,15Z)); Phosphate; TG(18:1(9Z)/18:3(9Z,12Z,15Z)/22:6(4Z,7Z,10Z,13Z,16Z,19Z)); Water; alpha-Linolenoyl-CoA